Cardiolipin Biosynthesis CL(i-12:0/i-12:0/i-22:0/a-15:0) (SMP0051352, PW052260)

Organism: Homo sapiens
Category: Disease

Description:
Cardiolipin (CL) is an important component of the inner mitochondrial membrane where it constitutes about 20% of the total lipid composition. It is essential for the optimal function of numerous enzymes that are involved in mitochondrial energy metabolism. (Wikipedia) Cardiolipin biosynthesis occurs mainly in the mitochondria, but there also exists an alternative synthesis route for CDP-diacylglycerol that takes place in the endoplasmic reticulum. This second route may supplement this pathway. All membrane-localized enzymes are coloured dark green in the image. First, dihydroxyacetone phosphate (or glycerone phosphate) from glycolysis is used by the cytosolic enzyme glycerol-3-phosphate dehydrogenase [NAD(+)] to synthesize sn-glycerol 3-phosphate. Second, the mitochondrial outer membrane enzyme glycerol-3-phosphate acyltransferase esterifies an acyl-group to the sn-1 position of sn-glycerol 3-phosphate to form 1-acyl-sn-glycerol 3-phosphate (lysophosphatidic acid or LPA). Third, the enzyme 1-acyl-sn-glycerol-3-phosphate acyltransferase converts LPA into phosphatidic acid (PA or 1,2-diacyl-sn-glycerol 3-phosphate) by esterifying an acyl-group to the sn-2 position of the glycerol backbone. PA is then transferred to the inner mitochondrial membrane to continue cardiolipin synthesis. Fourth, magnesium-dependent phosphatidate cytidylyltransferase catalyzes the conversion of PA into CDP-diacylglycerol. Fifth, CDP-diacylglycerol--glycerol-3-phosphate 3-phosphatidyltransferase synthesizes phosphatidylglycerophosphate (PGP). Sixth, phosphatidylglycerophosphatase and protein-tyrosine phosphatase dephosphorylates PGP to form phosphatidylglycerol (PG). Last, cardiolipin synthase catalyzes the synthesis of cardiolipin by transferring a phosphatidyl group from a second CDP-diacylglycerol to PG. It requires a divalent metal cation cofactor. Newly synthesized cardiolipins undergo remodeling, a process carried out by the enzyme tafazzin. A mutated tafazzin gene disrupts this post-synthetic remodeling and causes Barth syndrome (BTHS), an X-linked human disease (PMID: 16973164). BTHS patients seem to lack acyl specificity and consequently, many potential cardiolipin species can exist (PMID: 16226238).

Proteins:
Phosphatidate cytidylyltransferase 2 (CDS2, O95674); Cardiolipin synthase (CRLS1, Q9UJA2); CDP-diacylglycerol--glycerol-3-phosphate 3-phosphatidyltransferase, mitochondrial (PGS1, Q32NB8); Glycerol-3-phosphate acyltransferase 1, mitochondrial (GPAM, Q9HCL2); Glycerol-3-phosphate dehydrogenase [NAD(+)], cytoplasmic (GPD1, P21695); Phosphatidylglycerophosphatase and protein-tyrosine phosphatase 1 (PTPMT1, Q8WUK0); 1-acyl-sn-glycerol-3-phosphate acyltransferase epsilon (AGPAT5, Q9NUQ2)

Metabolites:
CDP-DG(i-12:0/i-12:0); CDP-DG(i-22:0/a-15:0); CL(i-12:0/i-12:0/i-22:0/a-15:0); Coenzyme A; Cytidine monophosphate; Cytidine triphosphate; Dihydroxyacetone phosphate; Glycerol 3-phosphate; Hydrogen Ion; Isododecanoyl-CoA; LPA(i-12:0/0:0); NAD; NADH; PA(i-12:0/i-12:0); PG(i-12:0/i-12:0); PGP(i-12:0/i-12:0); Phosphate; Pyrophosphate; Water

Reactions:
1. NADH + Dihydroxyacetone phosphate + Hydrogen Ion => NAD + Glycerol 3-phosphate; enzyme: Glycerol-3-phosphate dehydrogenase [NAD(+)], cytoplasmic (GPD1)
2. Isododecanoyl-CoA + Glycerol 3-phosphate => Coenzyme A + LPA(i-12:0/0:0); enzyme: Glycerol-3-phosphate acyltransferase 1, mitochondrial (GPAM)
3. LPA(i-12:0/0:0) + Isododecanoyl-CoA => Coenzyme A + PA(i-12:0/i-12:0); enzyme: 1-acyl-sn-glycerol-3-phosphate acyltransferase epsilon (AGPAT5)
4. PA(i-12:0/i-12:0) + Cytidine triphosphate => Pyrophosphate + CDP-DG(i-12:0/i-12:0); enzyme: Phosphatidate cytidylyltransferase 2 (CDS2); EC 2.7.7.41
5. CDP-DG(i-12:0/i-12:0) + Glycerol 3-phosphate => Cytidine monophosphate + PGP(i-12:0/i-12:0); enzyme: CDP-diacylglycerol--glycerol-3-phosphate 3-phosphatidyltransferase, mitochondrial (PGS1); EC 2.7.8.5
6. Water + PGP(i-12:0/i-12:0) => PG(i-12:0/i-12:0) + Phosphate; enzyme: Phosphatidylglycerophosphatase and protein-tyrosine phosphatase 1 (PTPMT1)
7. PG(i-12:0/i-12:0) + CDP-DG(i-22:0/a-15:0) => Cytidine monophosphate + CL(i-12:0/i-12:0/i-22:0/a-15:0); enzyme: Cardiolipin synthase (CRLS1)

Linked pathways:
Glycolysis via Dihydroxyacetone phosphate

References:
PMID 16678169, PMID 21173190, PMID 22409430, PMID 18238778, PMID 16460752, PMID 24549054, PMID 7772607, PMID 14702039, PMID 17974005